Carnitine shuttle (peroxisomal) in Homo sapiens
Subsystem of ecModel_batch (SysBioChalmers/EnzymeConstrained_humanModels), a genome-scale metabolic model of Homo sapiens. It holds 20 reactions and 6 genes.

reaction | equation | compartment | EC | gene rule | PMID
HMR_3027 | L-carnitine [cytosol] + malonyl-carnitin [peroxisome] → L-carnitine [peroxisome] + malonyl-carnitin [cytosol] | several | - | - | -
(reversible) | L-carnitine [peroxisome] + malonyl-carnitin [cytosol] → L-carnitine [cytosol] + malonyl-carnitin [peroxisome] | several | - | - | -
HMR_3033 | L-carnitine [cytosol] + L-octanoylcarnitine [peroxisome] → L-carnitine [peroxisome] + L-octanoylcarnitine [cytosol] | several | - | SLC25A20 or SLC25A29 | -
(reversible) | L-carnitine [peroxisome] + L-octanoylcarnitine [cytosol] → L-carnitine [cytosol] + L-octanoylcarnitine [peroxisome] | several | - | SLC25A20 or SLC25A29 | -
HMR_3035 | L-carnitine [cytosol] + O-propanoylcarnitine [peroxisome] → L-carnitine [peroxisome] + O-propanoylcarnitine [cytosol] | several | - | SLC25A20 or SLC25A29 | -
(reversible) | L-carnitine [peroxisome] + O-propanoylcarnitine [cytosol] → L-carnitine [cytosol] + O-propanoylcarnitine [peroxisome] | several | - | SLC25A20 or SLC25A29 | -
(No1) | L-carnitine [cytosol] + O-acetylcarnitine [peroxisome] + 7.215e-06 prot_P43155 [extracellular] → L-carnitine [peroxisome] + O-acetylcarnitine [cytosol] | several | - | CRAT | -
(reversible) (arm) | L-carnitine + malonyl-CoA → pmet_HMR_3028_REV | peroxisome | - | CPT1A or CPT1B | -
(reversible) (No1) | 0.0057438 prot_P50416 [extracellular] + pmet_HMR_3028_REV [peroxisome] → CoA [peroxisome] + malonyl-carnitin [peroxisome] | several | - | CPT1A | -
(arm) | CoA + malonyl-carnitin → pmet_HMR_3028 | peroxisome | - | CPT1A or CPT1B | -
(No1) | 0.0057438 prot_P50416 [extracellular] + pmet_HMR_3028 [peroxisome] → L-carnitine [peroxisome] + malonyl-CoA [peroxisome] | several | - | CPT1A | -
(reversible) (No1) | L-carnitine [peroxisome] + O-acetylcarnitine [cytosol] + 7.215e-06 prot_P43155 [extracellular] → L-carnitine [cytosol] + O-acetylcarnitine [peroxisome] | several | - | CRAT | -
(No1) | CoA [peroxisome] + O-acetylcarnitine [peroxisome] + 7.215e-06 prot_P43155 [extracellular] → acetyl-CoA [peroxisome] + L-carnitine [peroxisome] | several | - | CRAT | -
(reversible) (No1) | acetyl-CoA [peroxisome] + L-carnitine [peroxisome] + 7.215e-06 prot_P43155 [extracellular] → CoA [peroxisome] + O-acetylcarnitine [peroxisome] | several | - | CRAT | -
(reversible) (No1) | L-carnitine [peroxisome] + octanoyl-CoA [peroxisome] + 0.00075689 prot_Q9UKG9 [extracellular] → CoA [peroxisome] + L-octanoylcarnitine [peroxisome] | several | - | CROT | -
(No1) | CoA [peroxisome] + L-octanoylcarnitine [peroxisome] + 0.00075689 prot_Q9UKG9 [extracellular] → L-carnitine [peroxisome] + octanoyl-CoA [peroxisome] | several | - | CROT | -
(reversible) (No1) | L-carnitine [peroxisome] + propanoyl-CoA [peroxisome] + 7.215e-06 prot_P43155 [extracellular] → CoA [peroxisome] + O-propanoylcarnitine [peroxisome] | several | - | CRAT | -
(No1) | CoA [peroxisome] + O-propanoylcarnitine [peroxisome] + 7.215e-06 prot_P43155 [extracellular] → L-carnitine [peroxisome] + propanoyl-CoA [peroxisome] | several | - | CRAT | -
(No2) | 0.0057438 prot_Q92523 [extracellular] + pmet_HMR_3028 [peroxisome] → L-carnitine [peroxisome] + malonyl-CoA [peroxisome] | several | - | CPT1B | -
(reversible) (No2) | 0.0057438 prot_Q92523 [extracellular] + pmet_HMR_3028_REV [peroxisome] → CoA [peroxisome] + malonyl-carnitin [peroxisome] | several | - | CPT1B | -

Genes: SLC25A20, SLC25A29, CPT1A, CPT1B, CRAT, CROT